861.5 (emmamglass/PATHGENN): Cysteine and methionine metabolism
Organism: Fusobacterium ulcerans
22 reactions and 39 genes.
The model file names no subsystems; reactions are grouped by the subsystem or pathway that their identifiers have in BiGG, VMH, KEGG or MetaCyc, so a group may be only a fragment of its pathway.
The model names genes by KEGG entries, such as ful:C4N20_06140. These are probably homologs, not this organism's own genes.

reaction | equation | compartment | EC | gene rule | PMID
L-Serine hydro-lyase (deaminating) | L-Serine <-> Dehydroalanine + H2O | cytosol | 4.3.1.17 | ful:C4N20_06140 or ful:C4N20_05865 | -
5'-methylthioadenosine nucleosidase | H2O + 5-Methylthioadenosine <-> Adenine + 5-Methylthio-D-ribose | cytosol | 3.2.2.16, 3.2.2.9 | ful:C4N20_13095 or ful:C4N20_10530 or ful:C4N20_15275 or ccha:ELD05_01840 | -
S-Adenosyl-L-homocysteine homocysteinylribohydrolase | H2O + S-Adenosyl-homocysteine <-> S-Ribosylhomocysteine + Adenine | cytosol | 3.2.2.9 | ful:C4N20_13095 or ful:C4N20_10530 or ful:C4N20_15275 or ccha:ELD05_01840 | -
ATP:S5-methyl-5-thio-D-ribose 1-phosphotransferase | 5-Methylthio-D-ribose + ATP -> ADP + H+ + methylthioribose-1-phosphate | cytosol | 2.7.1.100 | ful:C4N20_04725 | -
5-Methylthio-5-deoxy-D-ribose-1-phosphate ketol-isomerase | methylthioribose-1-phosphate <-> methylthioribulose-1-phosphate | cytosol | 5.3.1.23 | ful:C4N20_04730 | -
L-Cystine L-Cysteine-Lyase (Deaminating) | L-Cystine + H2O <-> Thiocysteine + NH3 + Pyruvate | cytosol | 4.4.1.1, 4.4.1.8 | fno:Fnod_0217 or ful:C4N20_13000 or ful:C4N20_02790 or ful:C4N20_07395 or ful:C4N20_03695 or ful:C4N20_15880 | -
Beta-cystathionase | (2R)-2-azaniumyl-4-{[(2R)-2-azaniumyl-2-carboxylatoethyl]sulfanyl}butanoate + H2O -> NH3 + Pyruvate + Homocysteine | cytosol | 4.4.1.8 | fno:Fnod_0217 or ful:C4N20_13000 or ful:C4N20_02790 or ful:C4N20_07395 or ful:C4N20_03695 or ful:C4N20_15880 | -
5-Methyltetrahydrofolate:L-homocysteine S-methyltransferase | Homocysteine + 5-Methyltetrahydrofolate <-> Tetrahydrofolate + L-Methionine | cytosol | 2.1.1.13 | ful:C4N20_01100 or dth:DICTH_0565 or daa:AKL17_2636 | -
2-keto-4-methylthiobutyrate transamination | 4-methylthio 2-oxobutyrate + L-Glutamate <-> L-Methionine + 2-Oxoglutarate | cytosol | 2.6.1.5, 2.6.1.57 | ful:C4N20_15410 or mdv:C5Q96_00430 | -
L-Cysteate:2-oxoglutarate aminotransferase | L-Cysteate + 2-Oxoglutarate <-> 3-Sulfopyruvate + L-Glutamate | cytosol | 2.6.1.1 | eat:EAT1b_3021 or ful:C4N20_11620 | -
3-Sulfino-L-Alanine:2-Oxoglutarate Aminotransferase | 3-Sulfinoalanine + 2-Oxoglutarate <-> 3-Sulfinopyruvate + L-Glutamate | cytosol | 2.6.1.1 | eat:EAT1b_3021 or ful:C4N20_11620 | -
CGT | Mercaptopyruvate + L-Glutamate <-> 2-Oxoglutarate + L-Cysteine | cytosol | 2.6.1.1, 2.6.1.3 | eat:EAT1b_3021 or ful:C4N20_11620 | -
L-Cysteine Hydrogen-Sulfide-Lyase (Deaminating; Pyruvate-Forming) | H2O + L-Cysteine -> NH3 + Pyruvate + H+ + H2S | cytosol | 4.1.99.1, 4.4.1.1, 4.4.1.28 | fno:Fnod_0217 or ful:C4N20_13000 or mvu:Metvu_0638 or ful:C4N20_02790 or ful:C4N20_07395 or ful:C4N20_03695 or ful:C4N20_15880 | -
O-Acetyl-L-Homoserine:Hydrogen Sulfide S-(3-Amino-3-Carboxypropyl)Transferase | O-Acetyl-L-homoserine + H2S -> Acetate + Homocysteine | cytosol | 2.5.1.49, 4.2.99.10 | taz:TREAZ_3199 | -
L-methionine:oxidized-thioredoxin S-oxidoreductase | H2O + L-Methionine + trdox <-> L-Methionine S-oxide + trdrd | cytosol | 1.8.4.13, 1.8.4.14 | ful:C4N20_14205 | -
L-Methionine methanethiol-lyase (deaminating) | H2O + L-Methionine -> MTTL + NH3 + 2-Oxobutyrate | cytosol | 4.4.1.11 | ful:C4N20_07405 or ful:C4N20_03970 or ful:C4N20_08560 or cbi:CLJ_B0032 | -
Methionine Adenosyltransferase | H2O + ATP + L-Methionine -> Phosphate + PPi + S-Adenosyl-L-methionine + H+ | cytosol | 2.5.1.6 | ful:C4N20_01125 | -
DNA (cytosine-5-)-methyltransferase | S-Adenosyl-L-methionine + DNA cytosine <-> S-Adenosyl-homocysteine + DNA 5-methylcytosine + H+ | cytosol | 2.1.1.37 | mgy:MGMSRv2__4029 or bhy:BHWA1_00699 or sgq:SGLAD_v1c04160 or mani:DP067_03585 or blau:DQQ01_14690 | -
Adenosylmethionine Decarboxylase | S-Adenosyl-L-methionine + H+ -> S-Adenosylmethioninamine + CO2 | cytosol | 4.1.1.50 | ful:C4N20_06280 | -
D-Cysteine Desulfhydrase | D-Cysteine + H2O -> NH3 + Pyruvate + H+ + H2S | cytosol | 4.4.1.15 | ful:C4N20_13015 or ful:C4N20_00435 | -
3-Mercaptolactate:NAD+ oxidoreductase | 3-Mercaptolactate + NAD <-> NADH + H+ + Mercaptopyruvate | cytosol | 1.1.1.27 | ful:C4N20_05575 | -
Serine Acetyltransferase | Acetyl-CoA + L-Serine <-> O-Acetyl-L-serine + CoA | cytosol | 2.3.1.30 | bsym:CIT39_05030 | -

Genes: ful:C4N20_04730, ful:C4N20_15410, mdv:C5Q96_00430, ful:C4N20_01100, dth:DICTH_0565, daa:AKL17_2636, mgy:MGMSRv2__4029, bhy:BHWA1_00699, sgq:SGLAD_v1c04160, mani:DP067_03585, blau:DQQ01_14690, ful:C4N20_04725, ful:C4N20_14205, ful:C4N20_06140, ful:C4N20_05865, ful:C4N20_07405, ful:C4N20_03970, ful:C4N20_08560, cbi:CLJ_B0032, ful:C4N20_13095, ful:C4N20_10530, ful:C4N20_15275, ccha:ELD05_01840, ful:C4N20_01125, fno:Fnod_0217, ful:C4N20_13000, mvu:Metvu_0638, ful:C4N20_02790, ful:C4N20_07395, ful:C4N20_03695, ful:C4N20_15880, ful:C4N20_13015, ful:C4N20_00435, eat:EAT1b_3021, ful:C4N20_11620, ful:C4N20_06280, ful:C4N20_05575, bsym:CIT39_05030, taz:TREAZ_3199